One subsystem of AGORA2 Enterococcus faecalis T9, a genome-scale metabolic model of Enterococcus faecalis T9, version 2.01: 155 reactions and 21 genes.

1. 14-methyl-hexa-decanoyl-ACP[acyl-carrier-protein] transferase, EC 2.3.1.180
   14-methyl-hexa-decanoyl-ACP + CoA <-> acyl carrier protein + fa12coa,Anteiso-C17:0 CoA Anteisoheptadecanoyl-CoA  (cytosol)
   Genes: WMU_RS16150

2. 2-methylbutanoyl-CoA[acyl-carrier-protein] transferase, EC 2.3.1.180
   2-methylbutanoyl-CoA(4-) + acyl carrier protein <-> 2-methylbutanoyl-ACP,2-methylbutyryl-ACP + CoA  (cytosol)
   Genes: WMU_RS16150

3. 12-methyl-tetra-decanoyl-ACP[acyl-carrier-protein] transferase, EC 2.3.1.180
   12-methyl-tetra-decanoyl-ACP + CoA <-> acyl carrier protein + fa4coa,Anteiso-C15:0 CoA Anteisopentadecanoyl-CoA  (cytosol)
   Genes: WMU_RS16150

4. 2-methylpropionyl-CoA[acyl-carrier-protein] transferase, EC 2.3.1.180
   acyl carrier protein + isobutyryl-CoA(4-) <-> 2-methylpropionyl-ACP,isobutyryl-ACP + CoA  (cytosol)
   Genes: WMU_RS16150

5. 14-methyl-pentadecanoyl-ACP[acyl-carrier-protein] transferase, EC 2.3.1.180
   14-methyl-pentadecanoyl-ACP + CoA <-> acyl carrier protein + fa6coa,Iso-C16:0 CoA Isohexadecanoyl-CoA  (cytosol)
   Genes: WMU_RS16150

6. 15-methyl-hexa-decanoyl-ACP[acyl-carrier-protein] transferase, EC 2.3.1.180
   15-methyl-hexa-decanoyl-ACP + CoA <-> acyl carrier protein + fa11coa, Iso-C17:0 CoA Isoheptadecanoyl-CoA  (cytosol)
   Genes: WMU_RS16150

7. 13-methyl-tetra-decanoyl-ACP[acyl-carrier-protein] transferase, EC 2.3.1.180
   13-methyl-tetra-decanoyl-ACP + CoA <-> acyl carrier protein + fa3coa,Iso-C15:0 CoA Isopentadecanoyl-CoA  (cytosol)
   Genes: WMU_RS16150

8. 12-methyl-tridecanoyl-ACP[acyl-carrier-protein] transferase, EC 2.3.1.180
   12-methyl-tridecanoyl-ACP + CoA <-> acyl carrier protein + fa1coa,Iso-C14:0 CoA Isotetradecanoyl-CoA  (cytosol)
   Genes: WMU_RS16150

9. 3-methylbutanoyl-CoA[acyl-carrier-protein] transferase, EC 2.3.1.180
   acyl carrier protein + Isovaleryl-CoA <-> 3-methylbutanoyl-ACP,isovaleryl-ACP + CoA  (cytosol)
   Genes: WMU_RS16150

10. hexadecanoyl-ACP[acyl-carrier-protein] transferase, EC 2.3.1.180
   CoA + Palmitoyl-ACP (n-C16:0ACP) <-> acyl carrier protein + Palmitoyl-CoA (n-C16:0CoA)  (cytosol)
   Genes: WMU_RS16150

11. stearyl-ACP[acyl-carrier-protein] transferase, EC 2.3.1.180
   CoA + Octadecanoyl-ACP (n-C18:0ACP) <-> acyl carrier protein + Stearoyl-CoA (n-C18:0CoA)  (cytosol)
   Genes: WMU_RS16150

12. tetradecanoyl-ACP[acyl-carrier-protein] transferase, EC 2.3.1.180
   CoA + Myristoyl-ACP (n-C14:0ACP) <-> acyl carrier protein + Tetradecanoyl-CoA (n-C14:0CoA)  (cytosol)
   Genes: WMU_RS16150

13. myristoyl-1-acylglycerol-3-phosphate O-acyltransferase, EC 2.3.1.51
   1-tetradecanoyl-sn-glycerol 3-phosphate + Tetradecanoyl-CoA (n-C14:0CoA) -> CoA + 1,2-ditetradecanoyl-sn-glycerol 3-phosphate  (cytosol)
   Genes: WMU_RS15255

14. CDP-diacylglycerol synthetase (n-C14:0), EC 2.7.7.41
   CTP + H+ + 1,2-ditetradecanoyl-sn-glycerol 3-phosphate -> CDP-1,2-ditetradecanoylglycerol + Diphosphate  (cytosol)
   Genes: WMU_RS14505

15. Phosphatidylglycerol synthase (n-C14:0), EC 2.7.8.5
   CDP-1,2-ditetradecanoylglycerol + Glycerol 3-phosphate -> CMP + H+ + Phosphatidylglycerophosphate (ditetradecanoyl, n-C14:0)  (cytosol)
   Genes: WMU_RS17365

16. stearoyl-1-acylglycerol-3-phosphate O-acyltransferase, EC 2.3.1.51
   1-octadecanoyl-sn-glycerol 3-phosphate + Stearoyl-CoA (n-C18:0CoA) -> CoA + 1,2-dioctadecanoyl-sn-glycerol 3-phosphate  (cytosol)
   Genes: WMU_RS15255

17. CDP-diacylglycerol synthetase (n-C18:0), EC 2.7.7.41
   CTP + H+ + 1,2-dioctadecanoyl-sn-glycerol 3-phosphate -> CDP-1,2-dioctadecanoylglycerol + Diphosphate  (cytosol)
   Genes: WMU_RS14505

18. Phosphatidylglycerol synthase (n-C18:0), EC 2.7.8.5
   CDP-1,2-dioctadecanoylglycerol + Glycerol 3-phosphate -> CMP + H+ + Phosphatidylglycerophosphate (dioctadecanoyl, n-C18:0)  (cytosol)
   Genes: WMU_RS17365

19. phosphatidylglycerol phosphate phosphatase (n-C18:0), EC 3.1.3.27
   H2O + Phosphatidylglycerophosphate (dioctadecanoyl, n-C18:0) -> Phosphatidylglycerol (dioctadecanoyl, n-C18:0) + phosphate  (cytosol)

20. stearoyl-cardiolipin synthase, EC 2.7.8.-
   2 Phosphatidylglycerol (dioctadecanoyl, n-C18:0) <-> cardiolipin (tetraoctadecanoyl, n-C18:0) + Glycerol  (cytosol)
   Genes: WMU_RS10985 or WMU_RS05665

21. myristoyl-cardiolipin synthase, EC 2.7.8.-
   2 Phosphatidylglycerol (ditetradecanoyl, n-C14:0) <-> cardiolipin (tetratetradecanoyl, n-C14:0) + Glycerol  (cytosol)
   Genes: WMU_RS10985 or WMU_RS05665

22. palmitoyl-cardiolipin synthase, EC 2.7.8.-
   2 Phosphatidylglycerol (dihexadecanoyl, n-C16:0) <-> cardiolipin (tetrahexadecanoyl, n-C16:0) + Glycerol  (cytosol)
   Genes: WMU_RS05665 or WMU_RS10985

23. anteisopentadecanoyl-cardiolipin synthase, EC 2.7.8.-
   2 Phosphatidylglycerol (12-methyl-tetradecanoyl, anteiso-C15) <-> cardiolipin (12-methyl-tetradecanoyl, anteiso-C15) + Glycerol  (cytosol)
   Genes: WMU_RS05665 or WMU_RS10985

24. anteisoheptadecanoyl-cardiolipin synthase, EC 2.7.8.-
   2 Phosphatidylglycerol (14-methyl-hexadecanoyl, anteiso-C17) <-> cardiolipin (14-methyl-hexadecanoyl, anteiso-C17) + Glycerol  (cytosol)
   Genes: WMU_RS05665 or WMU_RS10985

25. isotetradecanoyl-cardiolipin synthase, EC 2.7.8.-
   2 Phosphatidylglycerol (12-methyltridecanoyl, iso-C14) <-> cardiolipin (12-methyl-tridecanoyl, iso-C14) + Glycerol  (cytosol)
   Genes: WMU_RS10985 or WMU_RS05665

26. isopentadecanoyl-cardiolipin synthase, EC 2.7.8.-
   2 Phosphatidylglycerol (13-methyltetradecanoyl, iso-C15) <-> cardiolipin (13-methyl-tetradecanoyl, iso-C15) + Glycerol  (cytosol)
   Genes: WMU_RS05665 or WMU_RS10985

27. isohexadecanoyl-cardiolipin synthase, EC 2.7.8.-
   2 Phosphatidylglycerol (14-methylpentadecanoyl, iso-C16) <-> cardiolipin (14-methyl-pentadecanoyl, iso-C16) + Glycerol  (cytosol)
   Genes: WMU_RS05665 or WMU_RS10985

28. isoheptadecanoyl-cardiolipin synthase, EC 2.7.8.-
   2 Phosphatidylglycerol (15-methyl-hexadecanoyl, iso-C17) <-> cardiolipin (15-methyl-hexadecanoyl, iso-C17) + Glycerol  (cytosol)
   Genes: WMU_RS10985 or WMU_RS05665

29. Glycerol dehydrogenase, EC 1.1.1.6
   Glycerol + NAD+ -> glycerone + H+ + NADH  (cytosol)
   Genes: WMU_RS17335 or WMU_RS06920 or WMU_RS10105

30. Glycerol Kinase, EC 2.7.1.30
   ATP + Glycerol -> ADP + Glycerol 3-phosphate + H+  (cytosol)
   Genes: WMU_RS12390

31. glycerol-3-phosphate acyltransferase (C12:0), EC 2.3.1.15
   Dodecanoyl-ACP (n-C12:0ACP) + Glycerol 3-phosphate -> 1-acyl-sn-glycerol 3-phosphate(2-) + acyl carrier protein  (cytosol)
   Genes: WMU_RS17200 and unknown gene

32. 1-tetradecanoyl-sn-glycerol 3-phosphate O-acyltransferase (n-C12:0), EC 2.3.1.51
   1-acyl-sn-glycerol 3-phosphate(2-) + Dodecanoyl-ACP (n-C12:0ACP) -> acyl carrier protein + 1,2-didodecanoyl-sn-glycerol 3-phosphate  (cytosol)
   Genes: WMU_RS15255

33. CDP-diacylglycerol synthetase (n-C12:0), EC 2.7.7.41
   CTP + H+ + 1,2-didodecanoyl-sn-glycerol 3-phosphate -> CDP-1,2-didodecanoylglycerol + Diphosphate  (cytosol)
   Genes: WMU_RS14505

34. Phosphatidylglycerol synthase (n-C12:0), EC 2.7.8.5
   CDP-1,2-didodecanoylglycerol + Glycerol 3-phosphate -> CMP + H+ + Phosphatidylglycerophosphate (didodecanoyl, n-C12:0)  (cytosol)
   Genes: WMU_RS17365

35. Lysophospholipase L1 (2-acylglycerophosphotidate, n-C12:0), EC 3.1.1.5
   1-acyl-sn-glycerol 3-phosphate(2-) + H2O -> laurate + Glycerol 3-phosphate + H+  (cytosol)
   Genes: WMU_RS04175

36. glycerol-3-phosphate acyltransferase (C14:0), EC 2.3.1.15
   Glycerol 3-phosphate + Myristoyl-ACP (n-C14:0ACP) -> 1-tetradecanoyl-sn-glycerol 3-phosphate + acyl carrier protein  (cytosol)
   Genes: unknown gene and WMU_RS17200

37. 1-tetradecanoyl-sn-glycerol 3-phosphate O-acyltransferase (n-C14:0), EC 2.3.1.51
   1-tetradecanoyl-sn-glycerol 3-phosphate + Myristoyl-ACP (n-C14:0ACP) -> acyl carrier protein + 1,2-ditetradecanoyl-sn-glycerol 3-phosphate  (cytosol)
   Genes: WMU_RS15255

38. Lysophospholipase L1 (2-acylglycerophosphotidate, n-C14:0), EC 3.1.1.5
   1-tetradecanoyl-sn-glycerol 3-phosphate + H2O -> Glycerol 3-phosphate + H+ + tetradecanoate (n-C14:0)  (cytosol)
   Genes: WMU_RS04175

39. glycerol-3-phosphate acyltransferase (C14:1), EC 2.3.1.15
   Glycerol 3-phosphate + cis-tetradec-7-enoyl-[acyl-carrier protein] (n-C14:1) -> 1-tetradec-7-enoyl-sn-glycerol 3-phosphate + acyl carrier protein  (cytosol)
   Genes: WMU_RS17200 and unknown gene

40. 1-tetradec-7-enoyl-sn-glycerol 3-phosphate O-acyltransferase (n-C14:1), EC 2.3.1.51
   1-tetradec-7-enoyl-sn-glycerol 3-phosphate + cis-tetradec-7-enoyl-[acyl-carrier protein] (n-C14:1) -> acyl carrier protein + 1,2-ditetradec-7-enoyl-sn-glycerol 3-phosphate  (cytosol)
   Genes: WMU_RS15255

41. CDP-diacylglycerol synthetase (n-C14:1), EC 2.7.7.41
   CTP + H+ + 1,2-ditetradec-7-enoyl-sn-glycerol 3-phosphate -> CDP-1,2-ditetradec-7-enoylglycerol + Diphosphate  (cytosol)
   Genes: WMU_RS14505

42. Phosphatidylglycerol synthase (n-C14:1), EC 2.7.8.5
   CDP-1,2-ditetradec-7-enoylglycerol + Glycerol 3-phosphate -> CMP + H+ + Phosphatidylglycerophosphate (ditetradec-7-enoyl, n-C14:1)  (cytosol)
   Genes: WMU_RS17365

43. Lysophospholipase L1 (2-acylglycerophosphotidate, n-C14:1), EC 3.1.1.5
   1-tetradec-7-enoyl-sn-glycerol 3-phosphate + H2O -> Glycerol 3-phosphate + H+ + tetradecenoate (n-C14:1)  (cytosol)
   Genes: WMU_RS04175

44. glycerol-3-phosphate acyltransferase (C16:0), EC 2.3.1.15
   Glycerol 3-phosphate + Palmitoyl-ACP (n-C16:0ACP) -> 1-hexadecanoyl-sn-glycerol 3-phosphate + acyl carrier protein  (cytosol)
   Genes: WMU_RS17200 and unknown gene

45. palmitoyl-1-acylglycerol-3-phosphate O-acyltransferase, EC 2.3.1.51
   1-hexadecanoyl-sn-glycerol 3-phosphate + Palmitoyl-CoA (n-C16:0CoA) -> CoA + 1,2-dihexadecanoyl-sn-glycerol 3-phosphate  (cytosol)
   Genes: WMU_RS15255

46. CDP-diacylglycerol synthetase (n-C16:0), EC 2.7.7.41
   CTP + H+ + 1,2-dihexadecanoyl-sn-glycerol 3-phosphate -> CDP-1,2-dihexadecanoylglycerol + Diphosphate  (cytosol)
   Genes: WMU_RS14505

47. Phosphatidylglycerol synthase (n-C16:0), EC 2.7.8.5
   CDP-1,2-dihexadecanoylglycerol + Glycerol 3-phosphate -> CMP + H+ + Phosphatidylglycerophosphate (dihexadecanoyl, n-C16:0)  (cytosol)
   Genes: WMU_RS17365

48. 1-hexadecanoyl-sn-glycerol 3-phosphate O-acyltransferase (n-C16:0), EC 2.3.1.51
   1-hexadecanoyl-sn-glycerol 3-phosphate + Palmitoyl-ACP (n-C16:0ACP) -> acyl carrier protein + 1,2-dihexadecanoyl-sn-glycerol 3-phosphate  (cytosol)
   Genes: WMU_RS15255

49. Lysophospholipase L1 (2-acylglycerophosphotidate, n-C16:0), EC 3.1.1.5
   1-hexadecanoyl-sn-glycerol 3-phosphate + H2O -> Glycerol 3-phosphate + H+ + Hexadecanoate (n-C16:0)  (cytosol)
   Genes: WMU_RS04175

50. glycerol-3-phosphate acyltransferase (C16:1), EC 2.3.1.15
   Glycerol 3-phosphate + cis-hexadec-9-enoyl-[acyl-carrier protein] (n-C16:1) -> 1-hexadec-9-enoyl-sn-glycerol 3-phosphate + acyl carrier protein  (cytosol)
   Genes: unknown gene and WMU_RS17200

51. 1-hexadec-7-enoyl-sn-glycerol 3-phosphate O-acyltransferase (n-C16:1), EC 2.3.1.51
   1-hexadec-9-enoyl-sn-glycerol 3-phosphate + cis-hexadec-9-enoyl-[acyl-carrier protein] (n-C16:1) -> acyl carrier protein + 1,2-dihexadec-9-enoyl-sn-glycerol 3-phosphate  (cytosol)
   Genes: WMU_RS15255

52. CDP-diacylglycerol synthetase (n-C16:1), EC 2.7.7.41
   CTP + H+ + 1,2-dihexadec-9-enoyl-sn-glycerol 3-phosphate -> CDP-1,2-dihexadec-9-enoylglycerol + Diphosphate  (cytosol)
   Genes: WMU_RS14505

53. Phosphatidylglycerol synthase (n-C16:1), EC 2.7.8.5
   CDP-1,2-dihexadec-9-enoylglycerol + Glycerol 3-phosphate -> CMP + H+ + Phosphatidylglycerophosphate (dihexadec-9-enoyl, n-C16:1)  (cytosol)
   Genes: WMU_RS17365

54. Lysophospholipase L1 (2-acylglycerophosphotidate, n-C16:1), EC 3.1.1.5
   1-hexadec-9-enoyl-sn-glycerol 3-phosphate + H2O -> Glycerol 3-phosphate + H+ + Hexadecenoate (n-C16:1)  (cytosol)
   Genes: WMU_RS04175

55. glycerol-3-phosphate acyltransferase (C18:0), EC 2.3.1.15
   Glycerol 3-phosphate + Octadecanoyl-ACP (n-C18:0ACP) -> 1-octadecanoyl-sn-glycerol 3-phosphate + acyl carrier protein  (cytosol)
   Genes: unknown gene and WMU_RS17200

56. 1-octadecanoyl-sn-glycerol 3-phosphate O-acyltransferase (n-C18:0), EC 2.3.1.51
   1-octadecanoyl-sn-glycerol 3-phosphate + Octadecanoyl-ACP (n-C18:0ACP) -> acyl carrier protein + 1,2-dioctadecanoyl-sn-glycerol 3-phosphate  (cytosol)
   Genes: WMU_RS15255

57. Phosphatidate phosphatase (n-C18:0), EC 3.1.3.4
   H2O + 1,2-dioctadecanoyl-sn-glycerol 3-phosphate -> 1,2-Diacyl-sn-glycerol (dioctadecanoyl, n-C18:0) + phosphate  (cytosol)

58. diacylglycerol kinase (n-C18:0), EC 2.7.1.107
   1,2-Diacyl-sn-glycerol (dioctadecanoyl, n-C18:0) + ATP -> ADP + H+ + 1,2-dioctadecanoyl-sn-glycerol 3-phosphate  (cytosol)
   Genes: WMU_RS14175

59. Lysophospholipase L1 (2-acylglycerophosphotidate, n-C18:0), EC 3.1.1.5
   1-octadecanoyl-sn-glycerol 3-phosphate + H2O -> Glycerol 3-phosphate + H+ + octadecanoate (n-C18:0)  (cytosol)
   Genes: WMU_RS04175

60. glycerol-3-phosphate acyltransferase (C18:1), EC 2.3.1.15
   Glycerol 3-phosphate + cis-octadec-11-enoyl-[acyl-carrier protein] (n-C18:1) -> 1-octadec-11-enoyl-sn-glycerol 3-phosphate + acyl carrier protein  (cytosol)
   Genes: unknown gene and WMU_RS17200

61. 1-octadec-7-enoyl-sn-glycerol 3-phosphate O-acyltransferase (n-C18:1), EC 2.3.1.51
   1-octadec-11-enoyl-sn-glycerol 3-phosphate + cis-octadec-11-enoyl-[acyl-carrier protein] (n-C18:1) -> acyl carrier protein + 1,2-dioctadec-11-enoyl-sn-glycerol 3-phosphate  (cytosol)
   Genes: WMU_RS15255

62. CDP-diacylglycerol synthetase (n-C18:1), EC 2.7.7.41
   CTP + H+ + 1,2-dioctadec-11-enoyl-sn-glycerol 3-phosphate -> CDP-1,2-dioctadec-11-enoylglycerol + Diphosphate  (cytosol)
   Genes: WMU_RS14505

63. Phosphatidylglycerol synthase (n-C18:1), EC 2.7.8.5
   CDP-1,2-dioctadec-11-enoylglycerol + Glycerol 3-phosphate -> CMP + H+ + Phosphatidylglycerophosphate (dioctadec-11-enoyl, n-C18:1)  (cytosol)
   Genes: WMU_RS17365

64. Lysophospholipase L1 (2-acylglycerophosphotidate, n-C18:1), EC 3.1.1.5
   1-octadec-11-enoyl-sn-glycerol 3-phosphate + H2O -> Glycerol 3-phosphate + H+ + octadecenoate (n-C18:1)  (cytosol)
   Genes: WMU_RS04175

65. anteisopentadecanoyl-glycerol-3-phosphate O-acyltransferase, EC 2.3.1.15
   fa4coa,Anteiso-C15:0 CoA Anteisopentadecanoyl-CoA + Glycerol 3-phosphate + H+ -> 1-anteisopentadecanoyl-sn-glycerol 3-phosphate (12-methyl-tetradecanoyl, anteiso-C15) + CoA  (cytosol)
   Genes: WMU_RS17200 and unknown gene

66. anteisopentadecanoyl-1-acylglycerol-3-phosphate O-acyltransferase, EC 2.3.1.51
   1-anteisopentadecanoyl-sn-glycerol 3-phosphate (12-methyl-tetradecanoyl, anteiso-C15) + fa4coa,Anteiso-C15:0 CoA Anteisopentadecanoyl-CoA -> CoA + H+ + 1,2-dianteisopentadecanoyl-sn-glycerol 3-phosphate (12-methyl-tetradecanoyl, anteiso-C15)  (cytosol)
   Genes: WMU_RS15255

67. anteisopentadecanoyl-phosphatidate cytidylyltransferase, EC 2.7.7.41
   CTP + H+ + 1,2-dianteisopentadecanoyl-sn-glycerol 3-phosphate (12-methyl-tetradecanoyl, anteiso-C15) -> CDP-1,2-dianteisopentadecanoylglycerol (12-methyl-tetradecanoyl, anteiso-C15) + Diphosphate  (cytosol)
   Genes: WMU_RS14505

68. anteisopentadecanoyl-CDPdiacylglycerolsn-glycerol-3-phosphate 3-phosphatidyltransferase, EC 2.7.8.5
   CDP-1,2-dianteisopentadecanoylglycerol (12-methyl-tetradecanoyl, anteiso-C15) + Glycerol 3-phosphate -> CMP + H+ + Phosphatidylglycerophosphate (12-methyl-tetradecanoyl, anteiso-C15)  (cytosol)
   Genes: WMU_RS17365

69. anteisoheptadecanoyl-glycerol-3-phosphate O-acyltransferase, EC 2.3.1.15
   fa12coa,Anteiso-C17:0 CoA Anteisoheptadecanoyl-CoA + Glycerol 3-phosphate -> 1-anteisoheptadecanoyl-sn-glycerol 3-phosphate (14-methyl-hexadecanoyl, anteiso-C17) + CoA  (cytosol)
   Genes: unknown gene and WMU_RS17200

70. anteisoheptadecanoyl-1-acylglycerol-3-phosphate O-acyltransferase, EC 2.3.1.51
   1-anteisoheptadecanoyl-sn-glycerol 3-phosphate (14-methyl-hexadecanoyl, anteiso-C17) + fa12coa,Anteiso-C17:0 CoA Anteisoheptadecanoyl-CoA -> CoA + 1,2-dianteisoheptadecanoyl-sn-glycerol 3-phosphate (14-methyl-hexadecanoyl, anteiso-C17)  (cytosol)
   Genes: WMU_RS15255

71. anteisoheptadecanoyl-phosphatidate cytidylyltransferase, EC 2.7.7.41
   CTP + H+ + 1,2-dianteisoheptadecanoyl-sn-glycerol 3-phosphate (14-methyl-hexadecanoyl, anteiso-C17) -> CDP-1,2-dianteisoheptadecanoylglycerol (14-methyl-hexadecanoyl, anteiso-C17) + Diphosphate  (cytosol)
   Genes: WMU_RS14505

72. anteisoheptadecanoyl-CDPdiacylglycerolsn-glycerol-3-phosphate 3-phosphatidyltransferase, EC 2.7.8.5
   CDP-1,2-dianteisoheptadecanoylglycerol (14-methyl-hexadecanoyl, anteiso-C17) + Glycerol 3-phosphate -> CMP + H+ + Phosphatidylglycerophosphate (14-methyl-hexadecanoyl, anteiso-C17)  (cytosol)
   Genes: WMU_RS17365

73. anteisoheptadecanoyl-Phosphatidylglycerophosphate phosphohydrolase, EC 3.1.3.27
   H2O + Phosphatidylglycerophosphate (14-methyl-hexadecanoyl, anteiso-C17) -> Phosphatidylglycerol (14-methyl-hexadecanoyl, anteiso-C17) + phosphate  (cytosol)

74. anteisoheptadecanoyl-CDPdiacylglycerol-serine O-phosphatidyltransferase, EC 2.7.8.8
   CDP-1,2-dianteisoheptadecanoylglycerol (14-methyl-hexadecanoyl, anteiso-C17) + L-serine -> CMP + H+ + Phosphatidylserine (14-methyl-hexadecanoyl, anteiso-C17)  (cytosol)

75. anteisoheptadecanoyl-phosphatidylserine decarboxylase, EC 4.1.1.65
   H+ + Phosphatidylserine (14-methyl-hexadecanoyl, anteiso-C17) -> CO2 + Phosphatidylethanolamine (14-methyl-hexadecanoyl, anteiso-C17)  (cytosol)

76. anteisoheptadecanoyl-phosphatidic acid phosphatase, EC 3.1.3.4
   H2O + 1,2-dianteisoheptadecanoyl-sn-glycerol 3-phosphate (14-methyl-hexadecanoyl, anteiso-C17) -> 1,2-Dianteisoheptadecanoyl-sn-glycerol + phosphate  (cytosol)

77. anteisoheptadecanoyl-UDP-glucosyltransferase (monoglucosyl)
   1,2-Dianteisoheptadecanoyl-sn-glycerol + UDPglucose <-> H+ + Monoglucosyl-1,2 dianteisoheptadecanoylglycerol + UDP  (cytosol)

78. anteisoheptadecanoyl-UDP-glucosyltransferase (diglucosyl)
   Monoglucosyl-1,2 dianteisoheptadecanoylglycerol + UDPglucose <-> Diglucosyl-1,2 dianteisoheptadecanoylglycerol + H+ + UDP  (cytosol)

79. anteisoheptadecanoyl-Diacylglycerol kinase, EC 2.7.1.107
   1,2-Dianteisoheptadecanoyl-sn-glycerol + ATP -> ADP + H+ + 1,2-dianteisoheptadecanoyl-sn-glycerol 3-phosphate (14-methyl-hexadecanoyl, anteiso-C17)  (cytosol)
   Genes: WMU_RS14175

80. isotetradecanoyl-glycerol-3-phosphate O-acyltransferase, EC 2.3.1.15
   Glycerol 3-phosphate + H+ + fa1coa,Iso-C14:0 CoA Isotetradecanoyl-CoA -> 1-isotetradecanoyl-sn-glycerol 3-phosphate (12-methyl-tridecanoyl, iso-C14) + CoA  (cytosol)
   Genes: unknown gene and WMU_RS17200

81. isotetradecanoyl-1-acylglycerol-3-phosphate O-acyltransferase, EC 2.3.1.51
   1-isotetradecanoyl-sn-glycerol 3-phosphate (12-methyl-tridecanoyl, iso-C14) + fa1coa,Iso-C14:0 CoA Isotetradecanoyl-CoA -> CoA + H+ + 1,2-diisotetradecanoyl-sn-glycerol 3-phosphate (12-methyl-tridecanoyl, iso-C14)  (cytosol)
   Genes: WMU_RS15255

82. isotetradecanoyl-phosphatidate cytidylyltransferase, EC 2.7.7.41
   CTP + H+ + 1,2-diisotetradecanoyl-sn-glycerol 3-phosphate (12-methyl-tridecanoyl, iso-C14) -> CDP-1,2-diisotetradecanoylglycerol (12-methyl-tridecanoyl, iso-C14) + Diphosphate  (cytosol)
   Genes: WMU_RS14505

83. isotetradecanoyl-CDPdiacylglycerolsn-glycerol-3-phosphate 3-phosphatidyltransferase, EC 2.7.8.5
   CDP-1,2-diisotetradecanoylglycerol (12-methyl-tridecanoyl, iso-C14) + Glycerol 3-phosphate -> CMP + H+ + Phosphatidylglycerophosphate (12-methyltridecanoyl, iso-C14)  (cytosol)
   Genes: WMU_RS17365

84. isopentadecanoyl-glycerol-3-phosphate O-acyltransferase, EC 2.3.1.15
   Glycerol 3-phosphate + H+ + fa3coa,Iso-C15:0 CoA Isopentadecanoyl-CoA -> 1-isopentadecanoyl-sn-glycerol 3-phosphate (13-methyl-tetradecanoyl, iso-C15) + CoA  (cytosol)
   Genes: unknown gene and WMU_RS17200

85. isopentadecanoyl-1-acylglycerol-3-phosphate O-acyltransferase, EC 2.3.1.51
   1-isopentadecanoyl-sn-glycerol 3-phosphate (13-methyl-tetradecanoyl, iso-C15) + fa3coa,Iso-C15:0 CoA Isopentadecanoyl-CoA -> CoA + H+ + 1,2-diisopentadecanoyl-sn-glycerol 3-phosphate (13-methyl-tetradecanoyl, iso-C15)  (cytosol)
   Genes: WMU_RS15255

86. isopentadecanoyl-phosphatidate cytidylyltransferase, EC 2.7.7.41
   CTP + H+ + 1,2-diisopentadecanoyl-sn-glycerol 3-phosphate (13-methyl-tetradecanoyl, iso-C15) -> CDP-1,2-diisopentadecanoylglycerol (13-methyl-tetradecanoyl, iso-C15) + Diphosphate  (cytosol)
   Genes: WMU_RS14505

87. isopentadecanoyl-CDPdiacylglycerolsn-glycerol-3-phosphate 3-phosphatidyltransferase, EC 2.7.8.5
   CDP-1,2-diisopentadecanoylglycerol (13-methyl-tetradecanoyl, iso-C15) + Glycerol 3-phosphate -> CMP + H+ + Phosphatidylglycerophosphate (13-methyltetradecanoyl, iso-C15)  (cytosol)
   Genes: WMU_RS17365

88. isohexadecanoyl-glycerol-3-phosphate O-acyltransferase, EC 2.3.1.15
   Glycerol 3-phosphate + H+ + fa6coa,Iso-C16:0 CoA Isohexadecanoyl-CoA -> 1-isohexadecanoyl-sn-glycerol 3-phosphate (14-methyl-pentadecanoyl, iso-C16) + CoA  (cytosol)
   Genes: WMU_RS17200 and unknown gene

89. isohexadecanoyl-1-acylglycerol-3-phosphate O-acyltransferase, EC 2.3.1.51
   1-isohexadecanoyl-sn-glycerol 3-phosphate (14-methyl-pentadecanoyl, iso-C16) + fa6coa,Iso-C16:0 CoA Isohexadecanoyl-CoA -> CoA + H+ + 1,2-diisohexadecanoyl-sn-glycerol 3-phosphate (14-methyl-pentadecanoyl, iso-C16)  (cytosol)
   Genes: WMU_RS15255

90. isohexadecanoyl-phosphatidate cytidylyltransferase, EC 2.7.7.41
   CTP + H+ + 1,2-diisohexadecanoyl-sn-glycerol 3-phosphate (14-methyl-pentadecanoyl, iso-C16) -> CDP-1,2-diisohexadecanoylglycerol (14-methyl-pentadecanoyl, iso-C16) + Diphosphate  (cytosol)
   Genes: WMU_RS14505

91. isohexadecanoyl-CDPdiacylglycerolsn-glycerol-3-phosphate 3-phosphatidyltransferase, EC 2.7.8.5
   CDP-1,2-diisohexadecanoylglycerol (14-methyl-pentadecanoyl, iso-C16) + Glycerol 3-phosphate -> CMP + H+ + Phosphatidylglycerophosphate (14-methylpentadecanoyl, iso-C16)  (cytosol)
   Genes: WMU_RS17365

92. isoheptadecanoyl-glycerol-3-phosphate O-acyltransferase, EC 2.3.1.15
   Glycerol 3-phosphate + fa11coa, Iso-C17:0 CoA Isoheptadecanoyl-CoA -> 1-isoheptadecanoyl-sn-glycerol 3-phosphate (15-methyl-hexadecanoyl, iso-C17) + CoA  (cytosol)
   Genes: WMU_RS17200 and unknown gene

93. isoheptadecanoyl-1-acylglycerol-3-phosphate O-acyltransferase, EC 2.3.1.51
   1-isoheptadecanoyl-sn-glycerol 3-phosphate (15-methyl-hexadecanoyl, iso-C17) + fa11coa, Iso-C17:0 CoA Isoheptadecanoyl-CoA -> CoA + 1,2-diisoheptadecanoyl-sn-glycerol 3-phosphate (15-methyl-hexadecanoyl, iso-C17)  (cytosol)
   Genes: WMU_RS15255

94. isoheptadecanoyl-phosphatidate cytidylyltransferase, EC 2.7.7.41
   CTP + H+ + 1,2-diisoheptadecanoyl-sn-glycerol 3-phosphate (15-methyl-hexadecanoyl, iso-C17) -> CDP-1,2-diisoheptadecanoylglycerol (15-methyl-hexadecanoyl, iso-C17) + Diphosphate  (cytosol)
   Genes: WMU_RS14505

95. isoheptadecanoyl-CDPdiacylglycerolsn-glycerol-3-phosphate 3-phosphatidyltransferase, EC 2.7.8.5
   CDP-1,2-diisoheptadecanoylglycerol (15-methyl-hexadecanoyl, iso-C17) + Glycerol 3-phosphate -> CMP + H+ + Phosphatidylglycerophosphate (15-methyl-hexadecanoyl, iso-C17)  (cytosol)
   Genes: WMU_RS17365

96. isoheptadecanoyl-Phosphatidylglycerophosphate phosphohydrolase, EC 3.1.3.27
   H2O + Phosphatidylglycerophosphate (15-methyl-hexadecanoyl, iso-C17) -> Phosphatidylglycerol (15-methyl-hexadecanoyl, iso-C17) + phosphate  (cytosol)

97. isoheptadecanoyl-CDPdiacylglycerol-serine O-phosphatidyltransferase, EC 2.7.8.8
   CDP-1,2-diisoheptadecanoylglycerol (15-methyl-hexadecanoyl, iso-C17) + L-serine -> CMP + H+ + Phosphatidylserine (15-methyl-hexadecanoyl, iso-C17)  (cytosol)

98. isoheptadecanoyl-phosphatidylserine decarboxylase, EC 4.1.1.65
   H+ + Phosphatidylserine (15-methyl-hexadecanoyl, iso-C17) -> CO2 + Phosphatidylethanolamine (15-methyl-hexadecanoyl, iso-C17)  (cytosol)

99. isoheptadecanoyl-phosphatidic acid phosphatase, EC 3.1.3.4
   H2O + 1,2-diisoheptadecanoyl-sn-glycerol 3-phosphate (15-methyl-hexadecanoyl, iso-C17) -> 1,2-Diisoheptadecanoyl-sn-glycerol + phosphate  (cytosol)

100. isoheptadecanoyl-Diacylglycerol kinase, EC 2.7.1.107
   1,2-Diisoheptadecanoyl-sn-glycerol + ATP -> ADP + H+ + 1,2-diisoheptadecanoyl-sn-glycerol 3-phosphate (15-methyl-hexadecanoyl, iso-C17)  (cytosol)
   Genes: WMU_RS14175

101. glycerol-3-phosphate cytidylyltransferase, EC 2.7.7.39
   CTP + Glycerol 3-phosphate + H+ -> CDPglycerol + Diphosphate  (cytosol)
   Genes: WMU_RS13530

102. Glycerol-3-Phosphate Dehydrogenase (NAD), EC 1.1.1.94
   Glycerol 3-phosphate + NAD+ <-> Dihydroxyacetone phosphate + H+ + NADH  (cytosol)
   Genes: WMU_RS11645

103. Alkaline Phosphatase, EC 3.1.3.1
   Dihydroxyacetone phosphate + H2O -> glycerone + phosphate  (cytosol)
   Genes: WMU_RS16505

104. glycerol-3-phosphate dehydrogenase (NADP), EC 1.1.1.94
   Glycerol 3-phosphate + NADP+ -> Dihydroxyacetone phosphate + H+ + NADPH  (cytosol)
   Genes: WMU_RS11645

105. glycerol 3 phosphate oxidase, EC 1.1.3.21
   Glycerol 3-phosphate + O2 -> Dihydroxyacetone phosphate + Hydrogen peroxide  (cytosol)
   Genes: WMU_RS12385

106. Phosphatidylserine syntase (n-C18:0), EC 2.7.8.8
   CDP-1,2-dioctadecanoylglycerol + L-serine -> CMP + H+ + phosphatidylserine (dioctadecanoyl, n-C18:0)  (cytosol)

107. Phosphatidylserine decarboxylase (n-C18:0), EC 4.1.1.65
   H+ + phosphatidylserine (dioctadecanoyl, n-C18:0) -> CO2 + phosphatidylethanolamine (dioctadecanoyl, n-C18:0)  (cytosol)

108. diacylglycerol kinase (n-C12:0), EC 2.7.1.107
   1,2-Diacyl-sn-glycerol (didodecanoyl, n-C12:0) + ATP -> ADP + H+ + 1,2-didodecanoyl-sn-glycerol 3-phosphate  (cytosol)
   Genes: WMU_RS14175

109. diacylglycerol kinase (n-C14:0), EC 2.7.1.107
   1,2-Diacyl-sn-glycerol (ditetradecanoyl, n-C14:0) + ATP -> ADP + H+ + 1,2-ditetradecanoyl-sn-glycerol 3-phosphate  (cytosol)
   Genes: WMU_RS14175

110. diacylglycerol kinase (n-C14:1), EC 2.7.1.107
   1,2-Diacyl-sn-glycerol (ditetradec-7-enoyl, n-C14:1) + ATP -> ADP + H+ + 1,2-ditetradec-7-enoyl-sn-glycerol 3-phosphate  (cytosol)
   Genes: WMU_RS14175

111. diacylglycerol kinase (n-C16:0), EC 2.7.1.107
   1,2-Diacyl-sn-glycerol (dihexadecanoyl, n-C16:0) + ATP -> ADP + H+ + 1,2-dihexadecanoyl-sn-glycerol 3-phosphate  (cytosol)
   Genes: WMU_RS14175

112. diacylglycerol kinase (n-C16:1), EC 2.7.1.107
   1,2-Diacyl-sn-glycerol (dihexadec-9-enoyl, n-C16:1) + ATP -> ADP + H+ + 1,2-dihexadec-9-enoyl-sn-glycerol 3-phosphate  (cytosol)
   Genes: WMU_RS14175

113. diacylglycerol kinase (n-C18:1), EC 2.7.1.107
   1,2-Diacyl-sn-glycerol (dioctadec-11-enoyl, n-C18:1) + ATP -> ADP + H+ + 1,2-dioctadec-11-enoyl-sn-glycerol 3-phosphate  (cytosol)
   Genes: WMU_RS14175

114. Glycerophosphodiester Phosphodiesterase (Glycerophosphocholine), EC 3.1.4.2, 3.1.4.46
   sn-Glycero-3-phosphocholine + H2O -> Choline + Glycerol 3-phosphate + H+  (cytosol)
   Genes: WMU_RS12275 or WMU_RS06365 or WMU_RS15785 or WMU_RS13485

115. anteisopentadecanoyl-Diacylglycerol kinase, EC 2.7.1.107
   1,2-Dianteisopentadecanoyl-sn-glycerol + ATP -> ADP + H+ + 1,2-dianteisopentadecanoyl-sn-glycerol 3-phosphate (12-methyl-tetradecanoyl, anteiso-C15)  (cytosol)
   Genes: WMU_RS14175

116. isohexadecanoyl-Diacylglycerol kinase, EC 2.7.1.107
   1,2-Diisohexadecanoyl-sn-glycerol + ATP -> ADP + H+ + 1,2-diisohexadecanoyl-sn-glycerol 3-phosphate (14-methyl-pentadecanoyl, iso-C16)  (cytosol)
   Genes: WMU_RS14175

117. isopentadecanoyl-Diacylglycerol kinase, EC 2.7.1.107
   1,2-Diisopentadecanoyl-sn-glycerol + ATP -> ADP + H+ + 1,2-diisopentadecanoyl-sn-glycerol 3-phosphate (13-methyl-tetradecanoyl, iso-C15)  (cytosol)
   Genes: WMU_RS14175

118. isotetradecanoyl-Diacylglycerol kinase, EC 2.7.1.107
   1,2-Diisotetradecanoyl-sn-glycerol + ATP -> ADP + H+ + 1,2-diisotetradecanoyl-sn-glycerol 3-phosphate (12-methyl-tridecanoyl, iso-C14)  (cytosol)
   Genes: WMU_RS14175

119. Lysophospholipase L1 (2-acylglycerophosphoethanolamine, n-C12:0), EC 3.1.1.5
   1-Acyl-sn-glycero-3-phosphoethanolamine (n-C12:0) + H2O -> laurate + sn-Glycero-3-phosphoethanolamine + H+  (cytosol)
   Genes: WMU_RS04175

120. Glycerophosphodiester phosphodiesterase (Glycerophosphoethanolamine), EC 3.1.4.46
   sn-Glycero-3-phosphoethanolamine + H2O -> Ethanolamine + Glycerol 3-phosphate + H+  (cytosol)
   Genes: WMU_RS06365 or WMU_RS15785 or WMU_RS13485 or WMU_RS12275

121. Lysophospholipase L1 (2-acylglycerophosphoethanolamine, n-C14:0), EC 3.1.1.5
   1-Acyl-sn-glycero-3-phosphoethanolamine (n-C14:0) + H2O -> sn-Glycero-3-phosphoethanolamine + H+ + tetradecanoate (n-C14:0)  (cytosol)
   Genes: WMU_RS04175

122. Lysophospholipase L1 (2-acylglycerophosphoethanolamine, n-C14:1), EC 3.1.1.5
   1-Acyl-sn-glycero-3-phosphoethanolamine (n-C14:1) + H2O -> sn-Glycero-3-phosphoethanolamine + H+ + tetradecenoate (n-C14:1)  (cytosol)
   Genes: WMU_RS04175

123. Lysophospholipase L1 (2-acylglycerophosphoethanolamine, n-C16:0), EC 3.1.1.5
   1-Acyl-sn-glycero-3-phosphoethanolamine (n-C16:0) + H2O -> sn-Glycero-3-phosphoethanolamine + H+ + Hexadecanoate (n-C16:0)  (cytosol)
   Genes: WMU_RS04175

124. Lysophospholipase L1 (2-acylglycerophosphoethanolamine, n-C16:1), EC 3.1.1.5
   1-Acyl-sn-glycero-3-phosphoethanolamine (n-C16:1) + H2O -> sn-Glycero-3-phosphoethanolamine + H+ + Hexadecenoate (n-C16:1)  (cytosol)
   Genes: WMU_RS04175

125. Lysophospholipase L1 (2-acylglycerophosphoethanolamine, n-C18:0), EC 3.1.1.5
   1-Acyl-sn-glycero-3-phosphoethanolamine (n-C18:0) + H2O -> sn-Glycero-3-phosphoethanolamine + H+ + octadecanoate (n-C18:0)  (cytosol)
   Genes: WMU_RS04175

126. Lysophospholipase L1 (2-acylglycerophosphoethanolamine, n-C18:1), EC 3.1.1.5
   1-Acyl-sn-glycero-3-phosphoethanolamine (n-C18:1) + H2O -> sn-Glycero-3-phosphoethanolamine + H+ + octadecenoate (n-C18:1)  (cytosol)
   Genes: WMU_RS04175

127. Lysophospholipase L1 (2-acylglycerophosphoglycerol, n-C12:0), EC 3.1.1.5
   1-Acyl-sn-glycero-3-phosphoglycerol (n-C12:0) + H2O -> laurate + Glycerophosphoglycerol + H+  (cytosol)
   Genes: WMU_RS04175

128. Glycerophosphodiester phosphodiesterase (Glycerophosphoglycerol), EC 3.1.4.46
   Glycerophosphoglycerol + H2O -> Glycerol 3-phosphate + Glycerol + H+  (cytosol)
   Genes: WMU_RS15785 or WMU_RS06365 or WMU_RS13485 or WMU_RS12275

129. Lysophospholipase L1 (2-acylglycerophosphoglycerol, n-C14:0), EC 3.1.1.5
   1-Acyl-sn-glycero-3-phosphoglycerol (n-C14:0) + H2O -> Glycerophosphoglycerol + H+ + tetradecanoate (n-C14:0)  (cytosol)
   Genes: WMU_RS04175

130. Lysophospholipase L1 (2-acylglycerophosphoglycerol, n-C14:1), EC 3.1.1.5
   1-Acyl-sn-glycero-3-phosphoglycerol (n-C14:1) + H2O -> Glycerophosphoglycerol + H+ + tetradecenoate (n-C14:1)  (cytosol)
   Genes: WMU_RS04175

131. Lysophospholipase L1 (2-acylglycerophosphoglycerol, n-C16:0), EC 3.1.1.5
   1-Acyl-sn-glycero-3-phosphoglycerol (n-C16:0) + H2O -> Glycerophosphoglycerol + H+ + Hexadecanoate (n-C16:0)  (cytosol)
   Genes: WMU_RS04175

132. Lysophospholipase L1 (2-acylglycerophosphoglycerol, n-C16:1), EC 3.1.1.5
   1-Acyl-sn-glycero-3-phosphoglycerol (n-C16:1) + H2O -> Glycerophosphoglycerol + H+ + Hexadecenoate (n-C16:1)  (cytosol)
   Genes: WMU_RS04175

133. Lysophospholipase L1 (2-acylglycerophosphoglycerol, n-C18:0), EC 3.1.1.5
   1-Acyl-sn-glycero-3-phosphoglycerol (n-C18:0) + H2O -> Glycerophosphoglycerol + H+ + octadecanoate (n-C18:0)  (cytosol)
   Genes: WMU_RS04175

134. Lysophospholipase L1 (2-acylglycerophosphoglycerol, n-C18:1), EC 3.1.1.5
   1-Acyl-sn-glycero-3-phosphoglycerol (n-C18:1) + H2O -> Glycerophosphoglycerol + H+ + octadecenoate (n-C18:1)  (cytosol)
   Genes: WMU_RS04175

135. Lysophospholipase L2 (2-acylglycerophosphotidate, n-C12:0), EC 3.1.1.5
   2-dodecanoyl-sn-glycerol 3-phosphate + H2O -> laurate + Glycerol 3-phosphate + 2 H+  (cytosol)
   Genes: WMU_RS04175

136. Lysophospholipase L2 (2-acylglycerophosphotidate, n-C14:0), EC 3.1.1.5
   2-tetradecanoyl-sn-glycerol 3-phosphate + H2O -> Glycerol 3-phosphate + 2 H+ + tetradecanoate (n-C14:0)  (cytosol)
   Genes: WMU_RS04175

137. Lysophospholipase L2 (2-acylglycerophosphotidate, n-C14:1), EC 3.1.1.5
   2-tetradec-7-enoyl-sn-glycerol 3-phosphate + H2O -> Glycerol 3-phosphate + 2 H+ + tetradecenoate (n-C14:1)  (cytosol)
   Genes: WMU_RS04175

138. Lysophospholipase L2 (2-acylglycerophosphotidate, n-C16:0), EC 3.1.1.5
   2-hexadecanoyl-sn-glycerol 3-phosphate + H2O -> Glycerol 3-phosphate + 2 H+ + Hexadecanoate (n-C16:0)  (cytosol)
   Genes: WMU_RS04175

139. Lysophospholipase L2 (2-acylglycerophosphotidate, n-C16:1), EC 3.1.1.5
   2-hexadec-9-enoyl-sn-glycerol 3-phosphate + H2O -> Glycerol 3-phosphate + 2 H+ + Hexadecenoate (n-C16:1)  (cytosol)
   Genes: WMU_RS04175

140. Lysophospholipase L2 (2-acylglycerophosphotidate, n-C18:0), EC 3.1.1.5
   2-octadecanoyl-sn-glycerol 3-phosphate + H2O -> Glycerol 3-phosphate + 2 H+ + octadecanoate (n-C18:0)  (cytosol)
   Genes: WMU_RS04175

141. Lysophospholipase L2 (2-acylglycerophosphotidate, n-C18:1), EC 3.1.1.5
   2-octadec-11-enoyl-sn-glycerol 3-phosphate + H2O -> Glycerol 3-phosphate + 2 H+ + octadecenoate (n-C18:1)  (cytosol)
   Genes: WMU_RS04175

142. Lysophospholipase L2 (2-acylglycerophosphoethanolamine, n-C12:0), EC 3.1.1.5
   2-Acyl-sn-glycero-3-phosphoethanolamine (n-C12:0) + H2O -> laurate + sn-Glycero-3-phosphoethanolamine + H+  (cytosol)
   Genes: WMU_RS04175

143. Lysophospholipase L2 (2-acylglycerophosphoethanolamine, n-C14:0), EC 3.1.1.5
   2-Acyl-sn-glycero-3-phosphoethanolamine (n-C14:0) + H2O -> sn-Glycero-3-phosphoethanolamine + H+ + tetradecanoate (n-C14:0)  (cytosol)
   Genes: WMU_RS04175

144. Lysophospholipase L2 (2-acylglycerophosphoethanolamine, n-C14:1), EC 3.1.1.5
   2-Acyl-sn-glycero-3-phosphoethanolamine (n-C14:1) + H2O -> sn-Glycero-3-phosphoethanolamine + H+ + tetradecenoate (n-C14:1)  (cytosol)
   Genes: WMU_RS04175

145. Lysophospholipase L2 (2-acylglycerophosphoethanolamine, n-C16:0), EC 3.1.1.5
   2-Acyl-sn-glycero-3-phosphoethanolamine (n-C16:0) + H2O -> sn-Glycero-3-phosphoethanolamine + H+ + Hexadecanoate (n-C16:0)  (cytosol)
   Genes: WMU_RS04175

146. Lysophospholipase L2 (2-acylglycerophosphoethanolamine, n-C16:1), EC 3.1.1.5
   2-Acyl-sn-glycero-3-phosphoethanolamine (n-C16:1) + H2O -> sn-Glycero-3-phosphoethanolamine + H+ + Hexadecenoate (n-C16:1)  (cytosol)
   Genes: WMU_RS04175

147. Lysophospholipase L2 (2-acylglycerophosphoethanolamine, n-C18:0), EC 3.1.1.5
   2-Acyl-sn-glycero-3-phosphoethanolamine (n-C18:0) + H2O -> sn-Glycero-3-phosphoethanolamine + H+ + octadecanoate (n-C18:0)  (cytosol)
   Genes: WMU_RS04175

148. Lysophospholipase L2 (2-acylglycerophosphoethanolamine, n-C18:1), EC 3.1.1.5
   2-Acyl-sn-glycero-3-phosphoethanolamine (n-C18:1) + H2O -> sn-Glycero-3-phosphoethanolamine + H+ + octadecenoate (n-C18:1)  (cytosol)
   Genes: WMU_RS04175

149. Lysophospholipase L2 (2-acylglycerophosphoglycerol, n-C12:0), EC 3.1.1.5
   2-Acyl-sn-glycero-3-phosphoglycerol (n-C12:0) + H2O -> laurate + Glycerophosphoglycerol + H+  (cytosol)
   Genes: WMU_RS04175

150. Lysophospholipase L2 (2-acylglycerophosphoglycerol, n-C14:0), EC 3.1.1.5
   2-Acyl-sn-glycero-3-phosphoglycerol (n-C14:0) + H2O -> Glycerophosphoglycerol + H+ + tetradecanoate (n-C14:0)  (cytosol)
   Genes: WMU_RS04175

151. Lysophospholipase L2 (2-acylglycerophosphoglycerol, n-C14:1), EC 3.1.1.5
   2-Acyl-sn-glycero-3-phosphoglycerol (n-C14:1) + H2O -> Glycerophosphoglycerol + H+ + tetradecenoate (n-C14:1)  (cytosol)
   Genes: WMU_RS04175

152. Lysophospholipase L2 (2-acylglycerophosphoglycerol, n-C16:0), EC 3.1.1.5
   2-Acyl-sn-glycero-3-phosphoglycerol (n-C16:0) + H2O -> Glycerophosphoglycerol + H+ + Hexadecanoate (n-C16:0)  (cytosol)
   Genes: WMU_RS04175

153. Lysophospholipase L2 (2-acylglycerophosphoglycerol, n-C16:1), EC 3.1.1.5
   2-Acyl-sn-glycero-3-phosphoglycerol (n-C16:1) + H2O -> Glycerophosphoglycerol + H+ + Hexadecenoate (n-C16:1)  (cytosol)
   Genes: WMU_RS04175

154. Lysophospholipase L2 (2-acylglycerophosphoglycerol, n-C18:0), EC 3.1.1.5
   2-Acyl-sn-glycero-3-phosphoglycerol (n-C18:0) + H2O -> Glycerophosphoglycerol + H+ + octadecanoate (n-C18:0)  (cytosol)
   Genes: WMU_RS04175

155. Lysophospholipase L2 (2-acylglycerophosphoglycerol, n-C18:1), EC 3.1.1.5
   2-Acyl-sn-glycero-3-phosphoglycerol (n-C18:1) + H2O -> Glycerophosphoglycerol + H+ + octadecenoate (n-C18:1)  (cytosol)
   Genes: WMU_RS04175

Subsystem: Glycerophospholipid metabolism